One subsystem of Bacteroides fragilis YCH46 (cgj-tang/MAMBO_MCMC_run), a genome-scale metabolic model of Bacteroides fragilis YCH46: 27 reactions and 9 genes.
The model file names no subsystems; reactions are grouped by the subsystem or pathway that their identifiers have in BiGG, VMH, KEGG or MetaCyc, so a group may be only a fragment of its pathway.

1. Endotoxin Synthesis (lauroyl transferase), EC 2.3.1.-
   Dodecanoyl-ACP (n-C12:0ACP) + KDO(2)-lipid IV(A) → acyl carrier protein + KDO(2)-lipid IV(A) with laurate  (cytosol)
   Genes: 6666666.58861.peg.3985 [g261]

2. UDP-N-acetylglucosamine acyltransferase, EC 2.3.1.129
   (R)-3-Hydroxytetradecanoyl-[acyl-carrier protein] + UDP-N-acetyl-alpha-D-glucosamine(2-) ⇌ acyl carrier protein + UDP-3-O-(3-hydroxytetradecanoyl)-N-acetylglucosamine  (cytosol)
   Genes: 6666666.58861.peg.241 [g664] or 6666666.58861.peg.962 [g665]

3. UDP-3-O-acetylglucosamine deacetylase, EC 3.5.1.108
   H2O + UDP-3-O-(3-hydroxytetradecanoyl)-N-acetylglucosamine → acetate + UDP-3-O-(3-hydroxytetradecanoyl)-D-glucosamine  (cytosol)

4. UDP-3-O-(3-hydroxymyristoyl)glucosamine acyltransferase, EC 2.3.1.191
   (R)-3-Hydroxytetradecanoyl-[acyl-carrier protein] + UDP-3-O-(3-hydroxytetradecanoyl)-D-glucosamine → acyl carrier protein + H+ + UDP-2,3-bis(3-hydroxytetradecanoyl)glucosamine  (cytosol)
   Genes: 6666666.58861.peg.964 [g649]

5. Lipid A disaccaride synthase, EC 2.4.1.182
   2,3-Bis(3-hydroxytetradecanoyl)-beta-D-glucosaminyl 1-phosphate + UDP-2,3-bis(3-hydroxytetradecanoyl)glucosamine → H+ + Lipid A Disaccharide + UDP  (cytosol)
   Genes: 6666666.58861.peg.3555 [g415] or 6666666.58861.peg.830 [g416]

6. Tetraacyldisaccharide 4kinase, EC 2.7.1.130
   ATP + Lipid A Disaccharide → ADP + H+ + 2,3,23-Tetrakis(beta-hydroxymyristoyl)-D-glucosaminyl-1,6-beta-D-glucosamine 1,4-bisphosphate  (cytosol)
   Genes: 6666666.58861.peg.3566 [g621]

7. 3-deoxy-D-manno-octulosonic acid transferase, EC 2.4.99.12
   CMP-3-deoxy-D-manno-octulosonate + 2,3,23-Tetrakis(beta-hydroxymyristoyl)-D-glucosaminyl-1,6-beta-D-glucosamine 1,4-bisphosphate → CMP + H+ + KDO-lipid IV(A)  (cytosol)

8. UDP-sugar hydrolase, EC 3.6.1.45
   H2O + UDP-2,3-bis(3-hydroxytetradecanoyl)glucosamine → 2 H+ + 2,3-Bis(3-hydroxytetradecanoyl)-beta-D-glucosaminyl 1-phosphate + UMP  (cytosol)

9. Endotoxin Synthesis (myristoyl transferase), EC 2.3.1.-
   KDO(2)-lipid IV(A) with laurate + Myristoyl-ACP (n-C14:0ACP) → acyl carrier protein + KDO(2)-lipid (A)  (cytosol)

10. heptosyltransferase I (LPS core synthesis), EC 2.4.1.-
   ADP-L-glycero-D-manno-heptose + KDO(2)-lipid (A) → ADP + H+ + heptosyl-kdo2-lipidA  (cytosol)

11. heptosyltransferase II (LPS core synthesis), EC 2.4.1.-
   ADP-L-glycero-D-manno-heptose + heptosyl-kdo2-lipidA → ADP + H+ + heptosyl-heptosyl-kdo2-lipidA  (cytosol)

12. LPS heptose kinase I (LPS core synthesis), EC 2.7.1.166
   ATP + heptosyl-heptosyl-kdo2-lipidA → ADP + H+ + phospho-heptosyl-heptosyl-kdo2-lipidA  (cytosol)

13. heptosyltransferase III (LPS core synthesis), EC 2.4.1.-
   ADP-L-glycero-D-manno-heptose + phospho-heptosyl-heptosyl-kdo2-lipidA → ADP + H+ + heptosyl-phospho-heptosyl-heptosyl-kdo2-lipidA  (cytosol)

14. LPS heptose kinase II (LPS core synthesis), EC 2.7.1.167
   ATP + heptosyl-phospho-heptosyl-heptosyl-kdo2-lipidA → ADP + H+ + phospho-heptosyl-phospho-heptosyl-heptosyl-kdo2-lipidA  (cytosol)

15. 3-deoxy-D-manno-octulosonic acid transferase III (LPS core biosynthesis), EC 2.4.99.12
   CMP-3-deoxy-D-manno-octulosonate + phospho-heptosyl-phospho-heptosyl-heptosyl-kdo2-lipidA → CMP + H+ + kdo-phospho-heptosyl-phospho-heptosyl-heptosyl-kdo2-lipidA  (cytosol)

16. rhamnosyltransferase I (LPS core biosynthesis), EC 2.4.1.-
   dTDP-L-rhamnose + kdo-phospho-heptosyl-phospho-heptosyl-heptosyl-kdo2-lipidA → dTDP + H+ + inner core oligosaccharide lipid A (E coli)  (cytosol)

17. glucosyltransferase I (LPS core synthesis), EC 2.4.1.-
   inner core oligosaccharide lipid A (E coli) + UDPglucose → glucosyl-inner core oligosaccharide lipid A + H+ + UDP  (cytosol)

18. galactosyltransferase I (LPS core synthesis), EC 2.4.1.-
   glucosyl-inner core oligosaccharide lipid A + UDPglucose → galactosyl-glucosyl-inner core oligosaccharide lipid A + H+ + UDP  (cytosol)

19. glucosyltransferase II (LPS core synthesis), EC 2.4.1.-
   galactosyl-glucosyl-inner core oligosaccharide lipid A + UDPglucose → glucosyl-galactosyl-glucosyl-inner core oligosaccharide lipid A + H+ + UDP  (cytosol)

20. glucosyltransferase III (LPS core synthesis), EC 2.4.1.-
   glucosyl-galactosyl-glucosyl-inner core oligosaccharide lipid A + UDPglucose → glucosyl-glucosyl-galactosyl-glucosyl-inner core oligosaccharide lipid A + H+ + UDP  (cytosol)

21. heptosyltransferase IV (LPS core synthesis), EC 2.4.1.56
   ADP-L-glycero-D-manno-heptose + glucosyl-glucosyl-galactosyl-glucosyl-inner core oligosaccharide lipid A → ADP + core oligosaccharide lipid A + H+  (cytosol)

22. D-glycero-D-manno-heptose 7-phosphate kinase, EC 2.7.1.167, 2.7.7.70
   ATP + D-Glycero-D-manno-heptose 7-phosphate → ADP + D-Glycero-D-manno-heptose 1,7-bisphosphate + H+  (cytosol)

23. D-glycero-D-manno-heptose 1,7-bisphosphate phosphatase, EC 3.1.3.82, 3.1.3.83
   D-Glycero-D-manno-heptose 1,7-bisphosphate + H2O → D-Glycero-D-manno-heptose 1-phosphate + phosphate  (cytosol)

24. D-glycero-D-manno-hepose 1-phosphate adenyltransferase, EC 2.7.1.167, 2.7.7.70
   ATP + D-Glycero-D-manno-heptose 1-phosphate + H+ → ADP-D-glycero-D-manno-heptose + Diphosphate  (cytosol)

25. ADP-D-glycero-D-manno-heptose epimerase, EC 5.1.3.20
   ADP-D-glycero-D-manno-heptose → ADP-L-glycero-D-manno-heptose  (cytosol)

26. 3-deoxy-manno-octulosonate-8-phosphatase, EC 3.1.3.45
   H2O + 3-Deoxy-D-manno-octulosonate 8-phosphate → 3-Deoxy-D-manno-2-octulosonate + phosphate  (cytosol)
   Genes: 6666666.58861.peg.3387 [g384]

27. 3-deoxy-manno-octulosonate cytidylyltransferase, EC 2.7.7.38
   CTP + 3-Deoxy-D-manno-2-octulosonate → CMP-3-deoxy-D-manno-octulosonate + Diphosphate  (cytosol)
   Genes: 6666666.58861.peg.2294 [g383]

Genes: 6666666.58861.peg.3985, 6666666.58861.peg.2294, 6666666.58861.peg.3387, 6666666.58861.peg.3555, 6666666.58861.peg.830, 6666666.58861.peg.3566, 6666666.58861.peg.964, 6666666.58861.peg.241, 6666666.58861.peg.962

Subsystem: Lipopolysaccharide Biosynthesis / Recycling